Pseudomonas aeruginosa PAO1 (ModelSEED/ProjectNotebooks): Reactions with no subsystem (part 2 of 3)
Organism: Pseudomonas aeruginosa PAO1
387 reactions and 292 genes.

- 12-methyl-3-oxo-tridecanoyl-ACP + H+ + NADPH <-> NADP + 12-methyl-3-hydroxy-tridecanoyl-ACP in the cytosol. 12-methyl-3-oxo-tridecanoyl-ACP:NADP+ oxidoreductase (EC 1.1.1.0), encoded by peg_4784 or peg_2967.
- 12-methyl-3-hydroxy-tridecanoyl-ACP <-> 12-methyl-trans-tridec-2-enoyl-ACP + H2O in the cytosol. 12-methyl-3-hydroxy-tridecanoyl-ACP hydro-lyase (EC 4.2.1.0), encoded by peg_3645.
- 12-methyl-trans-tridec-2-enoyl-ACP + NADH + H+ -> 12-methyl-tridecanoyl-ACP + NAD in the cytosol. 12-methyl-trans-tridec-2-enoyl-ACP:NAD+ oxidoreductase (A-specific) (EC 1.3.1.0), encoded by peg_1807.
- 12-methyl-tridecanoyl-ACP + Malonyl-acyl-carrierprotein- + H+ -> 14-methyl-3-oxo-pentadecanoyl-ACP + ACP + CO2 in the cytosol. 12-methyl-tridecanoyl-ACP:malonyl-[acyl-carrier-protein] C-acyltransferase (decarboxylating) (EC 2.3.1.0), encoded by peg_2965.
- 14-methyl-3-oxo-pentadecanoyl-ACP + H+ + NADPH <-> NADP + 14-methyl-3-hydroxy-pentadecanoyl-ACP in the cytosol. 14-methyl-3-oxo-pentadecanoyl-ACP:NADP+ oxidoreductase (EC 1.1.1.0), encoded by peg_4784 or peg_2967.
- 14-methyl-3-hydroxy-pentadecanoyl-ACP <-> 14-methyl-trans-pentadec-2-enoyl-ACP + H2O in the cytosol. 14-methyl-3-hydroxy-pentadecanoyl-ACP hydro-lyase (EC 4.2.1.0), encoded by peg_3645.
- 14-methyl-trans-pentadec-2-enoyl-ACP + NADH + H+ -> NAD + 14-methyl-pentadecanoyl-ACP in the cytosol. 14-methyl-trans-pentadec-2-enoyl-ACP:NAD+ oxidoreductase (A-specific) (EC 1.3.1.0), encoded by peg_1807.
- 5-methyl-3-oxo-hexanoyl-ACP + H+ + NADPH <-> NADP + 5-methyl-3-hydroxy-hexanoyl-ACP in the cytosol. 5-methyl-3-oxo-hexanoyl-ACP:NADP+ oxidoreductase (EC 1.1.1.0), encoded by peg_4784 or peg_2967.
- 5-methyl-3-hydroxy-hexanoyl-ACP <-> H2O + 5-methyl-trans-hex-2-enoyl-ACP in the cytosol. 5-methyl-3-hydroxy-hexanoyl-ACP hydro-lyase (EC 4.2.1.0), encoded by peg_3645.
- 5-methyl-trans-hex-2-enoyl-ACP + NADH + H+ -> NAD + 5-methyl-hexanoyl-ACP in the cytosol. 5-methyl-trans-hex-2-enoyl-ACP:NAD+ oxidoreductase (A-specific) (EC 1.3.1.0), encoded by peg_1807.
- Malonyl-acyl-carrierprotein- + H+ + 5-methyl-hexanoyl-ACP -> 7-methyl-3-oxo-octanoyl-ACP + ACP + CO2 in the cytosol. 5-methyl-hexanoyl-ACP:malonyl-[acyl-carrier-protein] C-acyltransferase (decarboxylating) (EC 2.3.1.0), encoded by peg_2965.
- 7-methyl-3-oxo-octanoyl-ACP + H+ + NADPH <-> NADP + 7-methyl-3-hydroxy-octanoyl-ACP in the cytosol. 7-methyl-3-oxo-octanoyl-ACP:NADP+ oxidoreductase (EC 1.1.1.0), encoded by peg_4784 or peg_2967.
- 7-methyl-3-hydroxy-octanoyl-ACP <-> H2O + 7-methyl-trans-oct-2-enoyl-ACP in the cytosol. 7-methyl-3-hydroxy-octanoyl-ACP hydro-lyase (EC 4.2.1.0), encoded by peg_3645.
- 7-methyl-trans-oct-2-enoyl-ACP + NADH + H+ -> NAD + 7-methyl-octanoyl-ACP in the cytosol. 7-methyl-trans-oct-2-enoyl-ACP:NAD+ oxidoreductase (A-specific) (EC 1.3.1.0), encoded by peg_1807.
- Malonyl-acyl-carrierprotein- + 7-methyl-octanoyl-ACP + H+ -> 9-methyl-3-oxo-decanoyl-ACP + ACP + CO2 in the cytosol. 7-methyl-octanoyl-ACP:malonyl-[acyl-carrier-protein] C-acyltransferase (decarboxylating) (EC 2.3.1.0), encoded by peg_2965.
- 9-methyl-3-oxo-decanoyl-ACP + H+ + NADPH <-> NADP + 9-methyl-3-hydroxy-decanoyl-ACP in the cytosol. 9-methyl-3-oxo-decanoyl-ACP:NADP+ oxidoreductase (EC 1.1.1.0), encoded by peg_4784 or peg_2967.
- 9-methyl-3-hydroxy-decanoyl-ACP <-> 9-methyl-trans-dec-2-enoyl-ACP + H2O in the cytosol. 9-methyl-3-hydroxy-decanoyl-ACP hydro-lyase (EC 4.2.1.0), encoded by peg_3645.
- 9-methyl-trans-dec-2-enoyl-ACP + NADH + H+ -> NAD + 9-methyl-decanoyl-ACP in the cytosol. 9-methyl-trans-dec-2-enoyl-ACP:NAD+ oxidoreductase (A-specific) (EC 1.3.1.0), encoded by peg_1807.
- Malonyl-acyl-carrierprotein- + H+ + 9-methyl-decanoyl-ACP -> 11-methyl-3-oxo-dodecanoyl-ACP + ACP + CO2 in the cytosol. 9-methyl-decanoyl-ACP:malonyl-[acyl-carrier-protein] C-acyltransferase (decarboxylating) (EC 2.3.1.0), encoded by peg_2965.
- 11-methyl-3-oxo-dodecanoyl-ACP + H+ + NADPH <-> NADP + 11-methyl-3-hydroxy-dodecanoyl-ACP in the cytosol. 11-methyl-3-oxo-dodecanoyl-ACP:NADP+ oxidoreductase (EC 1.1.1.0), encoded by peg_4784 or peg_2967.
- 11-methyl-3-hydroxy-dodecanoyl-ACP <-> H2O + 11-methyl-trans-dodec-2-enoyl-ACP in the cytosol. 11-methyl-3-hydroxy-dodecanoyl-ACP hydro-lyase (EC 4.2.1.0), encoded by peg_3645.
- NADH + H+ + 11-methyl-trans-dodec-2-enoyl-ACP -> 11-methyl-dodecanoyl-ACP + NAD in the cytosol. 11-methyl-trans-dodec-2-enoyl-ACP:NAD+ oxidoreductase (A-specific) (EC 1.3.1.0), encoded by peg_1807.
- 11-methyl-dodecanoyl-ACP + Malonyl-acyl-carrierprotein- + H+ -> 13-methyl-3-oxo-tetra-decanoyl-ACP + ACP + CO2 in the cytosol. 11-methyl-dodecanoyl-ACP:malonyl-[acyl-carrier-protein] C-acyltransferase (decarboxylating) (EC 2.3.1.0), encoded by peg_2965.
- 13-methyl-3-oxo-tetra-decanoyl-ACP + H+ + NADPH <-> NADP + 13-methyl-3-hydroxy-tetra-decanoyl-ACP in the cytosol. 13-methyl-3-oxo-tetra-decanoyl-ACP:NADP+ oxidoreductase (EC 1.1.1.0), encoded by peg_4784 or peg_2967.
- 13-methyl-3-hydroxy-tetra-decanoyl-ACP <-> 13-methyl-trans-tetra-dec-2-enoyl-ACP + H2O in the cytosol. 13-methyl-3-hydroxy-tetra-decanoyl-ACP hydro-lyase (EC 4.2.1.0), encoded by peg_3645.
- 13-methyl-trans-tetra-dec-2-enoyl-ACP + NADH + H+ -> NAD + 13-methyl-tetra-decanoyl-ACP in the cytosol. 13-methyl-trans-tetra-dec-2-enoyl-ACP:NAD+ oxidoreductase (A-specific) (EC 1.3.1.0), encoded by peg_1807.
- Malonyl-acyl-carrierprotein- + H+ + 13-methyl-tetra-decanoyl-ACP -> 15-methyl-3-oxo-hexa-decanoyl-ACP + ACP + CO2 in the cytosol. 13-methyl-tetra-decanoyl-ACP:malonyl-[acyl-carrier-protein] C-acyltransferase (decarboxylating) (EC 2.3.1.0), encoded by peg_2965.
- 15-methyl-3-oxo-hexa-decanoyl-ACP + H+ + NADPH <-> 15-methyl-3-hydroxy-hexa-decanoyl-ACP + NADP in the cytosol. 15-methyl-3-oxo-hexa-decanoyl-ACP:NADP+ oxidoreductase (EC 1.1.1.0), encoded by peg_4784 or peg_2967.
- 15-methyl-3-hydroxy-hexa-decanoyl-ACP <-> H2O + 15-methyl-trans-hexa-dec-2-enoyl-ACP in the cytosol. 15-methyl-3-hydroxy-hexa-decanoyl-ACP hydro-lyase (EC 4.2.1.0), encoded by peg_3645.
- 15-methyl-trans-hexa-dec-2-enoyl-ACP + NADH + H+ -> 15-methyl-hexa-decanoyl-ACP + NAD in the cytosol. 15-methyl-trans-hexa-dec-2-enoyl-ACP:NAD+ oxidoreductase (A-specific) (EC 1.3.1.0), encoded by peg_1807.
- 4-methyl-3-oxo-hexanoyl-ACP + H+ + NADPH <-> 4-methyl-3-hydroxy-hexanoyl-ACP + NADP in the cytosol. 4-methyl-3-oxo-hexanoyl-ACP:NADP+ oxidoreductase (EC 1.1.1.0), encoded by peg_4784 or peg_2967.
- 4-methyl-3-hydroxy-hexanoyl-ACP <-> H2O + 4-methyl-trans-hex-2-enoyl-ACP in the cytosol. 4-methyl-3-hydroxy-hexanoyl-ACP hydro-lyase (EC 4.2.1.0), encoded by peg_3645.
- NADH + H+ + 4-methyl-trans-hex-2-enoyl-ACP -> 4-methyl-hexanoyl-ACP + NAD in the cytosol. 4-methyl-trans-hex-2-enoyl-ACP:NAD+ oxidoreductase (A-specific) (EC 1.3.1.0), encoded by peg_1807.
- 4-methyl-hexanoyl-ACP + Malonyl-acyl-carrierprotein- + H+ -> ACP + CO2 + 6-methyl-3-oxo-octanoyl-ACP in the cytosol. 4-methyl-hexanoyl-ACP:malonyl-[acyl-carrier-protein] C-acyltransferase (decarboxylating) (EC 2.3.1.0), encoded by peg_2965.
- H+ + NADPH + 6-methyl-3-oxo-octanoyl-ACP <-> 6-methyl-3-hydroxy-octanoyl-ACP + NADP in the cytosol. 6-methyl-3-oxo-octanoyl-ACP:NADP+ oxidoreductase (EC 1.1.1.0), encoded by peg_4784 or peg_2967.
- 6-methyl-3-hydroxy-octanoyl-ACP <-> H2O + 6-methyl-trans-oct-2-enoyl-ACP in the cytosol. 6-methyl-3-hydroxy-octanoyl-ACP hydro-lyase (EC 4.2.1.0), encoded by peg_3645.
- 6-methyl-trans-oct-2-enoyl-ACP + NADH + H+ -> NAD + 6-methyl-octanoyl-ACP in the cytosol. 6-methyl-trans-oct-2-enoyl-ACP:NAD+ oxidoreductase (A-specific) (EC 1.3.1.0), encoded by peg_1807.
- Malonyl-acyl-carrierprotein- + H+ + 6-methyl-octanoyl-ACP -> 8-methyl-3-oxo-decanoyl-ACP + ACP + CO2 in the cytosol. 6-methyl-octanoyl-ACP:malonyl-[acyl-carrier-protein] C-acyltransferase (decarboxylating) (EC 2.3.1.0), encoded by peg_2965.
- 8-methyl-3-oxo-decanoyl-ACP + H+ + NADPH <-> NADP + 8-methyl-3-hydroxy-decanoyl-ACP in the cytosol. 8-methyl-3-oxo-decanoyl-ACP:NADP+ oxidoreductase (EC 1.1.1.0), encoded by peg_4784 or peg_2967.
- 8-methyl-3-hydroxy-decanoyl-ACP <-> H2O + 8-methyl-trans-dec-2-enoyl-ACP in the cytosol. 8-methyl-3-hydroxy-decanoyl-ACP hydro-lyase (EC 4.2.1.0), encoded by peg_3645.
- 8-methyl-trans-dec-2-enoyl-ACP + NADH + H+ -> NAD + 8-methyl-decanoyl-ACP in the cytosol. 8-methyl-trans-dec-2-enoyl-ACP:NAD+ oxidoreductase (A-specific) (EC 1.3.1.0), encoded by peg_1807.
- Malonyl-acyl-carrierprotein- + 8-methyl-decanoyl-ACP + H+ -> 10-methyl-3-oxo-dodecanoyl-ACP + ACP + CO2 in the cytosol. 8-methyl-decanoyl-ACP:malonyl-[acyl-carrier-protein] C-acyltransferase (decarboxylating) (EC 2.3.1.0), encoded by peg_2965.
- 10-methyl-3-oxo-dodecanoyl-ACP + H+ + NADPH <-> NADP + 10-methyl-3-hydroxy-dodecanoyl-ACP in the cytosol. 10-methyl-3-oxo-dodecanoyl-ACP:NADP+ oxidoreductase (EC 1.1.1.0), encoded by peg_4784 or peg_2967.
- 10-methyl-3-hydroxy-dodecanoyl-ACP <-> H2O + 10-methyl-trans-dodec-2-enoyl-ACP in the cytosol. 10-methyl-3-hydroxy-dodecanoyl-ACP hydro-lyase (EC 4.2.1.0), encoded by peg_3645.
- NADH + H+ + 10-methyl-trans-dodec-2-enoyl-ACP -> NAD + 10-methyl-dodecanoyl-ACP in the cytosol. 10-methyl-trans-dodec-2-enoyl-ACP:NAD+ oxidoreductase (A-specific) (EC 1.3.1.0), encoded by peg_1807.
- Malonyl-acyl-carrierprotein- + H+ + 10-methyl-dodecanoyl-ACP -> 12-methyl-3-oxo-tetra-decanoyl-ACP + ACP + CO2 in the cytosol. 10-methyl-dodecanoyl-ACP:malonyl-[acyl-carrier-protein] C-acyltransferase (decarboxylating) (EC 2.3.1.0), encoded by peg_2965.
- 12-methyl-3-oxo-tetra-decanoyl-ACP + H+ + NADPH <-> NADP + 12-methyl-3-hydroxy-tetra-decanoyl-ACP in the cytosol. 12-methyl-3-oxo-tetra-decanoyl-ACP:NADP+ oxidoreductase (EC 1.1.1.0), encoded by peg_4784 or peg_2967.
- 12-methyl-3-hydroxy-tetra-decanoyl-ACP <-> H2O + 12-methyl-trans-tetra-dec-2-enoyl-ACP in the cytosol. 12-methyl-3-hydroxy-tetra-decanoyl-ACP hydro-lyase (EC 4.2.1.0), encoded by peg_3645.
- NADH + 12-methyl-trans-tetra-dec-2-enoyl-ACP + H+ -> 12-methyl-tetra-decanoyl-ACP + NAD in the cytosol. 12-methyl-trans-tetra-dec-2-enoyl-ACP:NAD+ oxidoreductase (A-specific) (EC 1.3.1.0), encoded by peg_1807.
- 12-methyl-tetra-decanoyl-ACP + Malonyl-acyl-carrierprotein- + H+ -> 14-methyl-3-oxo-hexa-decanoyl-ACP + ACP + CO2 in the cytosol. 12-methyl-tetra-decanoyl-ACP:malonyl-[acyl-carrier-protein] C-acyltransferase (decarboxylating) (EC 2.3.1.0), encoded by peg_2965.
- 14-methyl-3-oxo-hexa-decanoyl-ACP + H+ + NADPH <-> NADP + 14-methyl-3-hydroxy-hexa-decanoyl-ACP in the cytosol. 14-methyl-3-oxo-hexa-decanoyl-ACP:NADP+ oxidoreductase (EC 1.1.1.0), encoded by peg_4784 or peg_2967.
- 14-methyl-3-hydroxy-hexa-decanoyl-ACP <-> 14-methyl-trans-hexa-dec-2-enoyl-ACP + H2O in the cytosol. 14-methyl-3-hydroxy-hexa-decanoyl-ACP hydro-lyase (EC 4.2.1.0), encoded by peg_3645.
- 14-methyl-trans-hexa-dec-2-enoyl-ACP + NADH + H+ -> NAD + 14-methyl-hexa-decanoyl-ACP in the cytosol. 14-methyl-trans-hexa-dec-2-enoyl-ACP:NAD+ oxidoreductase (A-specific) (EC 1.3.1.0), encoded by peg_1807.
- Glycerol-3-phosphate + Palmitoyl-CoA -> 1-hexadecanoyl-sn-glycerol 3-phosphate + CoA in the cytosol. palmitoyl-glycerol-3-phosphate O-acyltransferase (EC 2.3.1.15), encoded by peg_582 or peg_3673 or peg_2969.
- 1-hexadecanoyl-sn-glycerol 3-phosphate + Palmitoyl-ACP -> 1,2-dihexadecanoyl-sn-glycerol 3-phosphate + ACP in the cytosol. 1-hexadecanoyl-sn-glycerol 3-phosphate O-acyltransferase (n-C16:0) (EC 2.3.1.51), encoded by peg_5 or peg_2537.
- 1,2-dihexadecanoyl-sn-glycerol 3-phosphate + CTP <-> CDP-1,2-dihexadecanoylglycerol + PPi in the cytosol. CDP-diacylglycerol synthetase (n-C16:0) (EC 2.7.7.41), encoded by peg_3651 or peg_2536.
- CDP-1,2-dihexadecanoylglycerol + L-Serine -> CMP + H+ + phosphatidylserine dihexadecanoyl in the cytosol. Phosphatidylserine syntase (n-C16:0) (EC 2.7.8.8), encoded by peg_4691.
- 2 H+ + phosphatidylserine dihexadecanoyl <-> phosphatidylethanolamine dihexadecanoyl + CO2 in the cytosol. Phosphatidylserine decarboxylase (n-C16:0) (EC 4.1.1.65), encoded by peg_4954.
- CDP-1,2-dihexadecanoylglycerol + Glycerol-3-phosphate <-> Phosphatidylglycerophosphate dihexadecanoyl + CMP in the cytosol. Phosphatidylglycerol synthase (n-C16:0) (EC 2.7.8.5), encoded by peg_2584 or peg_2541.
- Phosphatidylglycerophosphate dihexadecanoyl + H2O -> Phosphatidylglycerol dihexadecanoyl + H+ + Phosphate in the cytosol. phosphatidylglycerol phosphate phosphatase (n-C16:0) (EC 3.1.3.27), encoded by peg_4049.
- ATP + 1,2-Diacyl-sn-glycerol dihexadecanoyl <-> 1,2-dihexadecanoyl-sn-glycerol 3-phosphate + ADP in the cytosol. diacylglycerol kinase (n-C16:0) (EC 2.7.1.107), encoded by peg_3603.
- 1-hexadecanoyl-sn-glycerol 3-phosphate + Palmitoyl-CoA -> 1,2-dihexadecanoyl-sn-glycerol 3-phosphate + CoA in the cytosol. palmitoyl-1-acylglycerol-3-phosphate O-acyltransferase (EC 2.3.1.51), encoded by peg_5 or peg_2537.
- 2-hexadec-9-enoyl-sn-glycerol 3-phosphate + H2O <-> hexadecenoate + Glycerol-3-phosphate + H+ in the cytosol. Lysophospholipase L2 (2-acylglycerophosphotidate, n-C16:1) (EC 3.1.1.5), encoded by peg_3301 or peg_309.
- H2O + 2-hexadecanoyl-sn-glycerol 3-phosphate <-> Palmitate + Glycerol-3-phosphate + H+ in the cytosol. Lysophospholipase L2 (2-acylglycerophosphotidate, n-C16:0) (EC 3.1.1.5), encoded by peg_3301 or peg_309.
- H2O + 2-octadec-11-enoyl-sn-glycerol 3-phosphate <-> Glycerol-3-phosphate + H+ + octadecenoate in the cytosol. Lysophospholipase L2 (2-acylglycerophosphotidate, n-C18:1) (EC 3.1.1.5), encoded by peg_3301 or peg_309.
- 2-tetradecanoyl-sn-glycerol 3-phosphate + H2O <-> Glycerol-3-phosphate + H+ + Myristic acid in the cytosol. Lysophospholipase L2 (2-acylglycerophosphotidate, n-C14:0) (EC 3.1.1.5), encoded by peg_3301 or peg_309.
- 2-dodecanoyl-sn-glycerol 3-phosphate + H2O <-> ddca + Glycerol-3-phosphate + H+ in the cytosol. Lysophospholipase L2 (2-acylglycerophosphotidate, n-C12:0) (EC 3.1.1.5), encoded by peg_3301 or peg_309.
- 2-tetradec-7-enoyl-sn-glycerol 3-phosphate + H2O <-> Glycerol-3-phosphate + tetradecenoate + H+ in the cytosol. Lysophospholipase L2 (2-acylglycerophosphotidate, n-C14:1) (EC 3.1.1.5), encoded by peg_3301 or peg_309.
- 1-octadecanoyl-sn-glycerol 3-phosphate + H2O <-> ocdca + Glycerol-3-phosphate + H+ in the cytosol. Lysophospholipase L1 (2-acylglycerophosphotidate, n-C18:0) (periplasm) (EC 3.1.1.5), encoded by peg_3301 or peg_309.
- H2O + 1-hexadec-9-enoyl-sn-glycerol 3-phosphate <-> hexadecenoate + Glycerol-3-phosphate + H+ in the cytosol. Lysophospholipase L1 (2-acylglycerophosphotidate, n-C16:1) (periplasm) (EC 3.1.1.5), encoded by peg_3301 or peg_309.
- H2O + 1-octadec-11-enoyl-sn-glycerol 3-phosphate <-> Glycerol-3-phosphate + H+ + octadecenoate in the cytosol. Lysophospholipase L1 (2-acylglycerophosphotidate, n-C18:1) (periplasm) (EC 3.1.1.5), encoded by peg_3301 or peg_309.
- Glycerol-3-phosphate + CDP-1,2-dihexadec-9-enoylglycerol <-> Phosphatidylglycerophosphate dihexadec-9-enoyl + CMP in the cytosol. Phosphatidylglycerol synthase (n-C16:1) (EC 2.7.8.5), encoded by peg_2584 or peg_2541.
- Phosphatidylglycerophosphate dihexadec-9-enoyl + H2O -> Phosphatidylglycerol dihexadec-9-enoyl + H+ + Phosphate in the cytosol. phosphatidylglycerol phosphate phosphatase (n-C16:1) (EC 3.1.3.27), encoded by peg_4049.
- Glycerol-3-phosphate + CDP-1,2-dioctadec-11-enoylglycerol <-> Phosphatidylglycerophosphate dioctadec-11-enoyl + CMP in the cytosol. Phosphatidylglycerol synthase (n-C18:1) (EC 2.7.8.5), encoded by peg_2584 or peg_2541.
- Phosphatidylglycerophosphate dioctadec-11-enoyl + H2O -> Phosphatidylglycerol dioctadec-11-enoyl + H+ + Phosphate in the cytosol. phosphatidylglycerol phosphate phosphatase (n-C18:1) (EC 3.1.3.27), encoded by peg_4049.
- Glycerol-3-phosphate + CDP-1,2-didodecanoylglycerol <-> CMP + Phosphatidylglycerophosphate didodecanoyl in the cytosol. Phosphatidylglycerol synthase (n-C12:0) (EC 2.7.8.5), encoded by peg_2584 or peg_2541.
- Phosphatidylglycerophosphate didodecanoyl + H2O -> Phosphatidylglycerol didodecanoyl + H+ + Phosphate in the cytosol. phosphatidylglycerol phosphate phosphatase (n-C14:0) (EC 3.1.3.27), encoded by peg_4049.
- Glycerol-3-phosphate + CDP-1,2-ditetradec-7-enoylglycerol <-> Phosphatidylglycerophosphate ditetradec-7-enoyl + CMP in the cytosol. Phosphatidylglycerol synthase (n-C14:1) (EC 2.7.8.5), encoded by peg_2584 or peg_2541.
- Phosphatidylglycerophosphate ditetradec-7-enoyl + H2O -> Phosphatidylglycerol ditetradec-7-enoyl + H+ + Phosphate in the cytosol. phosphatidylglycerol phosphate phosphatase (n-C14:1) (EC 3.1.3.27), encoded by peg_4049.
- Glycerol-3-phosphate + Menaquinone 8 -> Menaquinol 8 + Glycerone-phosphate in the cytosol. glycerol-3-phosphate dehydrogenase (menaquinone-8) (EC 1.1.99.5), encoded by peg_3025.
- Glycerone-phosphate + H2O -> Glycerone + H+ + Phosphate in the cytosol. Glycerone phosphate phosphohydrolase (alkaline optimum) (EC 3.1.3.1, 3.1.3.2), encoded by peg_3296.
- Menaquinol 8 + Fumarate <-> Menaquinone 8 + Succinate in the cytosol. fumarate reductase (EC 1.3.99.1), encoded by peg_1583 and peg_1582 and peg_1585 and peg_1584.
- 2-Demethylmenaquinol 8 + Fumarate <-> 2-Demethylmenaquinone 8 + Succinate in the cytosol. fumarate reductase (EC 1.3.99.1), encoded by peg_1583 and peg_1582 and peg_1585 and peg_1584.
- NADH + 2-Demethylmenaquinone 8 + H+ -> 2-Demethylmenaquinol 8 + NAD in the cytosol. NADH dehydrogenase (demethylmenaquinone-8 & 0 protons) (EC 1.6.5.2, 1.6.5.3), encoded by peg_2691 or peg_4538.
- 2-Demethylmenaquinone 8 + Glycolate -> 2-Demethylmenaquinol 8 + Glyoxalate in the cytosol. Glycolate oxidase, encoded by peg_5350 and peg_5352 and peg_5351.
- NAD + H2O + Glyoxalate <-> NADH + 2 H+ + Oxalate in the cytosol. aldehyde dehydrogenase (glyoxylate, NAD), encoded by peg_220 or peg_4188 or peg_1984 or peg_4021 or peg_367 or peg_5309.
- Ubiquinone-8 + Glycolate <-> Ubiquinol-8 + Glyoxalate in the cytosol. Glycolate oxidase, encoded by peg_5350 and peg_5352 and peg_5351.
- 2-Demethylmenaquinone 8 + S-Adenosyl-L-methionine -> Menaquinone 8 + H+ + S-Adenosyl-homocysteine in the cytosol. S-adenosylmethione:2-demethylmenaquinone methyltransferase, encoded by peg_5060.
- Cobalt-precorrin 2 + S-Adenosyl-L-methionine <-> H+ + S-Adenosyl-homocysteine + Cobalt-precorrin 3 in the cytosol. S-adenosyl-L-methionine:cobalt-factor-II C20-methyltransferase (EC 2.1.1.151), encoded by peg_2904.
- 5-Methyltetrahydropteroyltri-L-glutamate + H+ + S-Adenosyl-homocysteine <-> Tetrahydropteroyltri-L-glutamate + S-Adenosyl-L-methionine in the cytosol. Methyltransferase (EC 2.1.1.-), encoded by peg_1927.
- S + Dethiobiotin + S-Adenosyl-L-methionine -> BIOT + L-Methionine + H+ + 5'-Deoxyadenosine in the cytosol. Biotin synthase (EC 2.8.1.6), encoded by peg_501.
- 0.6114 L-Lysine + 0.1028 L-Tryptophan + 0.3329 L-Phenylalanine + 0.2801 L-Aspartate + 0.2145 L-Methionine + 0.4928 L-Glutamine + 0.4091 L-Serine + 0.3653 L-Arginine + 0.3041 L-Proline + 0.1073 L-Cysteine + 0.5807 L-Valine + 0.4928 L-Glutamate + 0.7723 Glycine + 0.3526 L-Threonine + 0.5051 L-Alanine + 0.2801 L-Asparagine + 0.2097 L-Tyrosine + 0.5107 L-Isoleucine + 0.1546 L-Histidine + 0.6555 L-Leucine <-> Protein in the cytosol. Protein synthesis (B. subtilis), encoded by peg_4433 or peg_5567 or peg_3741 or peg_4237 or peg_9 or peg_5046 or peg_8 or peg_5048 or peg_2970 or peg_4432 or peg_4271 or peg_4272 or peg_4273 or peg_964 or peg_3656 or peg_4268 or peg_5313 or peg_1796 or peg_4264 or peg_5312 or peg_3134 or peg_4267 or peg_4260 or peg_4261 or peg_4262 or peg_4263 or peg_4739 or peg_3601 or peg_4932 or peg_3801 or peg_4257 or peg_4137 or peg_4258 or peg_4259 or peg_3600 or peg_4931 or peg_4253 or peg_580 or peg_4254 or peg_4255 or peg_4256 or peg_669 or peg_4250 or peg_4251 or peg_3482 or peg_4252 or peg_4929 or peg_3638 or peg_2744 or peg_3833 or peg_18 or peg_4246 or peg_4247 or peg_4567 or peg_4248 or peg_4568 or peg_4249 or peg_2742 or peg_4484 or peg_4242 or peg_2741 or peg_2740 or peg_4563 or peg_4244 or peg_4245 or peg_4482 or peg_4240 or peg_4483 or peg_4560 or peg_957 or peg_4241 or peg_904 or peg_2612 or peg_2739 or peg_3700 or peg_3744 or peg_3986 or peg_4239 or peg_4439.
- met-L-ala-L + H2O + H+ <-> L-Methionine + L-Alanine in the cytosol. aminopeptidase, encoded by peg_3323 or peg_3830 or peg_3083 or peg_3657 or peg_2748.
- ala-L-glu-L + H2O <-> L-Glutamate + L-Alanine in the cytosol. aminopeptidase, encoded by peg_3323 or peg_3830 or peg_3083 or peg_3657 or peg_2748.
- 4-Hydroxy-L-glutamate + 2-Oxoglutarate <-> L-Glutamate + 4-Hydroxy-2-oxoglutarate in the cytosol. 4-Hydroxy-L-glutamate:2-oxoglutarate aminotransferase (EC 2.6.1.23), encoded by peg_871 or peg_1655 or peg_5280.
- L-3-Cyanoalanine + H+ + L-Glutamate -> gamma-Glutamyl-3-aminopropiononitrile + H2O + CO2 in the cytosol. (5-Glutamyl)-peptide:amino-acid 5-glutamyltransferase (EC 2.3.2.2), encoded by peg_164 or peg_362 or peg_1339.
- 2 ATP + 2 L-Glutamine + H2O + Hydrogenobyrinate <-> 2 ADP + Hydrogenobyrinate diamide + 2 L-Glutamate + PPi in the cytosol. Hydrogenobyrinate  <=> Hydrogenobyrinate a,c diamide, encoded by peg_1274.
- ATP + L-Glutamate + 10-Formyltetrahydrofolate -> ADP + H+ + 10-Formyl-THF-L-glutamate + Phosphate in the cytosol. 10-Formyltetrahydrofolate:L-glutamate ligase (ADP-forming) (EC 6.3.2.12, 6.3.2.17), encoded by peg_3111.
- gly-glu-L + H2O <-> L-Glutamate + Glycine in the cytosol. aminopeptidase, encoded by peg_3323 or peg_3830 or peg_3083 or peg_3657 or peg_2748.
- H2O + Gly-Leu <-> Glycine + L-Leucine in the cytosol. Gly-Leu aminopeptidase (EC 3.4.11.2), encoded by peg_3323 or peg_3830 or peg_3083 or peg_3657 or peg_2748.
- Gly-Phe + H2O <-> L-Phenylalanine + Glycine in the cytosol. Gly-Phe aminopeptidase (EC 3.4.11.2), encoded by peg_3323 or peg_3830 or peg_3083 or peg_3657 or peg_2748.
- Gly-Tyr + H2O <-> L-Tyrosine + Glycine in the cytosol. Gly-Try aminopeptidase (EC 3.4.11.2), encoded by peg_3323 or peg_3830 or peg_3083 or peg_3657 or peg_2748.
- Gly-Cys + H2O <-> L-Cysteine + Glycine in the cytosol. Gly-Cys aminopeptidase (EC 3.4.11.2), encoded by peg_3323 or peg_3830 or peg_3083 or peg_3657 or peg_2748.
- Aminoacetaldehyde + NAD + H2O <-> NADH + 2 H+ + Glycine in the cytosol. aldehyde dehydrogenase (aminoacetaldehyde, NAD), encoded by peg_220 or peg_4188 or peg_1984 or peg_4021 or peg_367 or peg_5309.
- H2O + L-alanylglycine <-> Glycine + L-Alanine in the cytosol. aminopeptidase (EC 3.4.13.18), encoded by peg_3323 or peg_3830 or peg_3083 or peg_3657 or peg_2748.
- gly-asn-L + H2O <-> Glycine + L-Asparagine in the cytosol. aminopeptidase, encoded by peg_3323 or peg_3830 or peg_3083 or peg_3657 or peg_2748.
- Gly-Gln + H2O <-> L-Glutamine + Glycine in the cytosol. aminopeptidase (EC 3.4.13.18), encoded by peg_3323 or peg_3830 or peg_3083 or peg_3657 or peg_2748.
- H2O + gly-asp-L <-> L-Aspartate + Glycine in the cytosol. aminopeptidase (EC 3.4.13.18), encoded by peg_3323 or peg_3830 or peg_3083 or peg_3657 or peg_2748.
- Gly-Met + H2O <-> L-Methionine + Glycine in the cytosol. aminopeptidase (EC 3.4.13.18), encoded by peg_3323 or peg_3830 or peg_3083 or peg_3657 or peg_2748.
- ala-L-asp-L + H2O <-> L-Aspartate + L-Alanine in the cytosol. aminopeptidase (EC 3.4.13.18), encoded by peg_3323 or peg_3830 or peg_3083 or peg_3657 or peg_2748.
- Ala-His + H2O <-> L-Histidine + L-Alanine in the cytosol. aminopeptidase (EC 3.4.13.18), encoded by peg_3323 or peg_3830 or peg_3083 or peg_3657 or peg_2748.
- H2O + Ala-Leu <-> L-Alanine + L-Leucine in the cytosol. aminopeptidase (EC 3.4.13.18), encoded by peg_3323 or peg_3830 or peg_3083 or peg_3657 or peg_2748.
- ala-L-Thr-L + H2O <-> L-Threonine + L-Alanine in the cytosol. aminopeptidase, encoded by peg_3323 or peg_3830 or peg_3083 or peg_3657 or peg_2748.
- Ala-Gln + H2O <-> L-Glutamine + L-Alanine in the cytosol. aminopeptidase (EC 3.4.13.18), encoded by peg_3323 or peg_3830 or peg_3083 or peg_3657 or peg_2748.
- ATP + L-Tyrosine + L-Cysteine + 1-deoxy-D-xylulose5-phosphate -> 4-Methyl-5--2-phosphoethyl-thiazole + 4-Hydroxy-benzylalcohol + AMP + H2O + L-Alanine + PPi + CO2 in the cytosol. thiazole phosphate synthesis, encoded by peg_5115 or peg_381 or peg_2103 or peg_382 or peg_3667 or peg_2062 or peg_2958 or peg_3813.
- H2S2O3 + trdrd + O-Acetyl-L-serine <-> Sulfite + trdox + Acetate + L-Cysteine in the cytosol. cysteine synthase (Thiosulfate) (EC 2.5.1.47, 2.5.1.49), encoded by peg_2709 or peg_2104 or peg_1062.
- Citrate <-> Acetate + Oxaloacetate in the cytosol. Citrate oxaloacetate-lyase ((pro-3S)-CH2COO- -->acetate) (EC 4.1.3.6), encoded by peg_884.
- L-Phenylalanine + Tetrahydrobiopterin + O2 -> 4a-Hydroxytetrahydrobiopterin + L-Tyrosine in the cytosol. L-phenylalanine,tetrahydrobiopterin:oxygen (EC 1.14.16.1), encoded by peg_873.
- 4a-Hydroxytetrahydrobiopterin <-> H2O + Dihydrobiopterin in the cytosol. 4a-hydroxytetrahydrobiopterin hydro-lyase (EC 4.2.1.96), encoded by peg_872.
- Menaquinone 8 + NADH + H+ -> Menaquinol 8 + NAD in the cytosol. NADH dehydrogenase (menaquinone-8 & 0 protons) (EC 1.6.5.3), encoded by peg_2691 or peg_4538.
- Menaquinone 8 + L-Malate -> Menaquinol 8 + Oxaloacetate in the cytosol. Malate dehydrogenase (menaquinone 8 as acceptor) (EC 1.1.99.16), encoded by peg_3452 or peg_4640.
- Menaquinone 8 + L-Lactate -> Menaquinol 8 + Pyruvate in the cytosol. L-Lactate dehydrogenase (menaquinone) (EC 1.1.2.3), encoded by peg_2382 or peg_4769.
- Ubiquinone-8 + L-Lactate <-> Ubiquinol-8 + Pyruvate in the cytosol. L-Lactate dehydrogenase (ubiquinone) (EC 1.1.2.3), encoded by peg_2382 or peg_4769.
- H2O + D-Alanine + FAD <-> NH3 + FADH2 + Pyruvate in the cytosol. D-Amino acid dehydrogenase (EC 1.4.99.1), encoded by peg_5301.
- TPP + ALCTT <-> 2-Hydroxyethyl-ThPP + Pyruvate in the cytosol. 2-Acetolactate pyruvate-lyase (carboxylating) (EC 2.2.1.6), encoded by peg_4693 and peg_4694.
- 2-Hydroxyethyl-ThPP + 2-Oxobutyrate <-> TPP + 2-Aceto-2-hydroxybutanoate in the cytosol. (S)-2-Aceto-2-hydroxybutanoate pyruvate-lyase (carboxylating) (EC 2.2.1.6), encoded by peg_4693 and peg_4694.
- S-Dihydroorotate + Menaquinone 8 -> Menaquinol 8 + Orotate in the cytosol. dihydroorotic acid (menaquinone-8) (EC 1.3.3.1), encoded by peg_3050.
- Menaquinone 8 + Glycolate -> Menaquinol 8 + Glyoxalate in the cytosol. Glycolate oxidase, encoded by peg_5350 and peg_5352 and peg_5351.
- Glycerol-3-phosphate + Octadecanoyl-ACP -> 1-octadecanoyl-sn-glycerol 3-phosphate + ACP in the cytosol. glycerol-3-phosphate acyltransferase (C18:0) (EC 2.3.1.15), encoded by peg_582 or peg_3673 or peg_2969.
- 1-octadecanoyl-sn-glycerol 3-phosphate + Octadecanoyl-ACP -> 1,2-dioctadecanoyl-sn-glycerol 3-phosphate + ACP in the cytosol. 1-octadecanoyl-sn-glycerol 3-phosphate O-acyltransferase (n-C18:0) (EC 2.3.1.51), encoded by peg_5 or peg_2537.
- Glycerol-3-phosphate + Hexadecenoyl-ACP -> 1-hexadec-9-enoyl-sn-glycerol 3-phosphate + ACP in the cytosol. glycerol-3-phosphate acyltransferase (C16:1) (EC 2.3.1.15), encoded by peg_582 or peg_3673 or peg_2969.